Glycolysis / Gluconeogenesis in Opitutus terrae PB90-1
Subsystem of KBase model GCF_000019965.1, a genome-scale metabolic model of Opitutus terrae PB90-1. It holds 18 reactions and 21 genes.
The model file names no subsystems; reactions are grouped by the subsystem or pathway that their identifiers have in BiGG, VMH, KEGG or MetaCyc, so a group may be only a fragment of its pathway.

- NAD + Phosphate + Glyceraldehyde3-phosphate <-> NADH + H+ + 1,3-Bisphospho-D-glycerate in the cytosol. D-Glyceraldehyde-3-phosphate:NAD+ oxidoreductase(phosphorylating) (EC 1.2.1.12, 1.2.1.59), encoded by OTER_RS19330.
- ATP + 3-Phosphoglycerate <-> ADP + 1,3-Bisphospho-D-glycerate in the cytosol. ATP:3-phospho-D-glycerate 1-phosphotransferase (EC 2.7.2.3), encoded by OTER_RS19325.
- H2O + 1,3-Bisphospho-D-glycerate -> Phosphate + H+ + 3-Phosphoglycerate in the cytosol. 3-Phospho-D-glyceroyl phosphate phosphohydrolase (EC 3.6.1.7), encoded by OTER_RS19455.
- 2-Phospho-D-glycerate <-> 3-Phosphoglycerate in the cytosol. 2-Phospho-D-glycerate 2,3-phosphomutase (EC 5.4.2.1, 5.4.2.11, 5.4.2.12), encoded by OTER_RS12520.
- Oxaloacetate + GTP -> CO2 + GDP + Phosphoenolpyruvate in the cytosol. GTP:oxaloacetate carboxy-lyase (adding GTP;phosphoenolpyruvate-forming) (EC 4.1.1.32), encoded by OTER_RS03630.
- ATP + Pyruvate <-> ADP + Phosphoenolpyruvate + H+ in the cytosol. ATP:pyruvate 2-O-phosphotransferase (EC 2.7.1.40), encoded by OTER_RS07910.
- 2-Phospho-D-glycerate <-> H2O + Phosphoenolpyruvate in the cytosol. 2-phospho-D-glycerate hydro-lyase (phosphoenolpyruvate-forming) (EC 4.2.1.11), encoded by OTER_RS13710.
- NAD + L-Lactate <-> NADH + Pyruvate + H+ in the cytosol. (S)-Lactate:NAD+ oxidoreductase (EC 1.1.1.27), encoded by OTER_RS06580.
- Pyruvate + TPP + H+ -> CO2 + 2-Hydroxyethyl-ThPP in the cytosol. pyruvate:thiamin diphosphate acetaldehydetransferase (decarboxylating) (EC 1.2.4.1, 2.2.1.6, 4.1.1.1), encoded by (OTER_RS10255 and OTER_RS00790 and OTER_RS00795 and OTER_RS17580) or (OTER_RS14425 and OTER_RS14420).
- Lipoamide + 2-Hydroxyethyl-ThPP <-> TPP + S-Acetyldihydrolipoamide in the cytosol. 2-(alpha-Hydroxyethyl)thiamine diphosphate:lipoamide (EC 1.2.4.1), encoded by OTER_RS14425 and OTER_RS14420.
- Acetyl-CoA + Dihydrolipoamide <-> CoA + S-Acetyldihydrolipoamide in the cytosol. acetyl-CoA:enzyme N6-(dihydrolipoyl)lysine S-acetyltransferase (EC 2.3.1.12), encoded by OTER_RS14415.
- Glyceraldehyde3-phosphate <-> Glycerone-phosphate in the cytosol. D-glyceraldehyde-3-phosphate aldose-ketose-isomerase (EC 5.3.1.1), encoded by OTER_RS19320.
- ADPglucose + glycogen(n-1) <-> ADP + Glycogen in the cytosol. glycogen synthase (ADPGlc) (EC 2.4.1.21), encoded by OTER_RS13505.
- NAD + Ethanol <-> NADH + H+ + Acetaldehyde in the cytosol. Ethanol:NAD+ oxidoreductase (EC 1.1.1.1, 1.1.1.71), encoded by OTER_RS19235 and OTER_RS10730.
- D-glucose-6-phosphate <-> beta-D-Glucose 6-phosphate in the cytosol. alpha-D-Glucose 6-phosphate ketol-isomerase (EC 5.1.3.15, 5.3.1.9), encoded by OTER_RS15280.
- beta-D-Glucose 6-phosphate <-> D-fructose-6-phosphate in the cytosol. beta-D-Glucose 6-phosphate ketol-isomerase (EC 5.3.1.9), encoded by OTER_RS15280.
- ATP + CoA + Acetate <-> PPi + AMP + Acetyl-CoA + H+ in the cytosol. Acetate:CoA ligase (AMP-forming) (EC 6.2.1.1), encoded by OTER_RS14345.
- D-glucose-6-phosphate -> Glucose-1-phosphate in the cytosol. alpha-D-Glucose 1-phosphate 1,6-phosphomutase (EC 5.4.2.2, 5.4.2.5), no gene assigned.

Genes: OTER_RS14425, OTER_RS14420, OTER_RS07910, OTER_RS19330, OTER_RS03630, OTER_RS15280, OTER_RS06580, OTER_RS19320, OTER_RS13505, OTER_RS14415, OTER_RS19325, OTER_RS12520, OTER_RS19455, OTER_RS19235, OTER_RS10730, OTER_RS10255, OTER_RS00790, OTER_RS00795, OTER_RS17580, OTER_RS13710, OTER_RS14345